Gut microbiome atlas model msp_0974c: Pyruvate metabolism
Organism: Gemella sanguinis (metagenomic species pangenome msp_0974c)
12 reactions.
The model file names no subsystems; reactions are grouped by the subsystem or pathway that their identifiers have in BiGG, VMH, KEGG or MetaCyc, so a group may be only a fragment of its pathway.

1. Pyruvaldehyde:NAD+ oxidoreductase, EC 1.2.1.22, 1.2.1.23
   H2O + NAD + 2-Oxopropanal → NADH + Pyruvate + 2 H+  (cytosol)

2. ATP:pyruvate,water phosphotransferase, EC 2.7.9.2
   H2O + ATP + Pyruvate → Phosphate + AMP + Phosphoenolpyruvate + H+  (cytosol)

3. ATP:pyruvate,orthophosphate phosphotransferase, EC 2.7.9.1
   PPi + AMP + Phosphoenolpyruvate → ATP + Phosphate + Pyruvate + H+  (cytosol)

4. Acetyl-CoA:formate C-acetyltransferase, EC 2.3.1.54
   CoA + Pyruvate → Acetyl-CoA + Formate  (cytosol)

5. (S)-Malate:NADP+ oxidoreductase(oxaloacetate-decarboxylating), EC 1.1.1.38, 1.1.1.39, 1.1.1.40, 4.1.1.3
   NAD + L-Malate ⇌ NADH + CO2 + Pyruvate  (cytosol)

6. (S)-Malate:NADP+ oxidoreductase(oxaloacetate-decarboxylating), EC 1.1.1.38, 1.1.1.39, 1.1.1.40, 4.1.1.3
   NADP + L-Malate ⇌ NADPH + CO2 + Pyruvate  (cytosol)

7. (R)-Lactate:NAD+ oxidoreductase, EC 1.1.1.28
   NADH + Pyruvate + H+ → NAD + D-Lactate  (cytosol)

8. Orthophosphate:oxaloacetate carboxyl-lyase (phosphorylating), EC 4.1.1.31
   H2O + CO2 + Phosphoenolpyruvate → Phosphate + Oxaloacetate + 2 H+  (cytosol)

9. Oxaloacetate carboxy-lyase, EC 4.1.1.3
   Oxaloacetate + H+ → CO2 + Pyruvate  (cytosol)

10. NTP:pyruvate O2-phosphotransferase, EC 2.7.1.40
   Phosphoenolpyruvate + NDP → Pyruvate + NTP  (cytosol)

11. (S)-lactaldehyde:NAD+ oxidoreductase, EC 1.2.1.21, 1.2.1.22
   H2O + NAD + L-Lactaldehyde → NADH + 2 H+ + L-Lactate  (cytosol)

12. S-(2-Hydroxyacyl)glutathione hydrolase, EC 3.1.2.6
   H2O + (R)-S-Lactoylglutathione → GSH + H+ + D-Lactate  (cytosol)